Pathway: Carbon fixation pathways in prokaryotes - Chlamydia psittaci M56
KEGG pathway cpsm00720
Organism: Chlamydia psittaci M56 (Prokaryotes > Bacteria > Chlamydiota > Chlamydia)
Derived from the reference map by orthology, which does not show that the pathway is active here.
Class: Metabolism > Energy metabolism

## Reactions
- Acetyl-CoA => Malonyl-CoA. ATP + Acetyl-CoA + HCO3- <=> ADP + Orthophosphate + Malonyl-CoA (R00742, EC 6.4.1.2). Catalysed by acetyl-CoA carboxylase, biotin carboxylase subunit: accC (B602_0600); acetyl-CoA carboxylase carboxyl transferase subunit alpha: B602_0413; acetyl-CoA carboxylase carboxyl transferase subunit beta: accD (B602_0376); acetyl-CoA carboxylase biotin carboxyl carrier protein: accB (B602_0599).
- Succinate <=> Fumarate. Quinone + Succinate <=> Hydroquinone + Fumarate (R02164, EC 1.3.5.1). Catalysed by succinate dehydrogenase flavoprotein subunit: sdhA (B602_1042); succinate dehydrogenase iron-sulfur subunit: B602_1041; succinate dehydrogenase cytochrome b subunit: B602_1043.
- Fumarate <=> (S)-Malate. (S)-Malate <=> Fumarate + H2O (R01082, EC 4.2.1.2). Catalysed by fumarate hydratase, class II: fumC (B602_0802).
- Oxaloacetate => (S)-Malate. (S)-Malate + NAD+ <=> Oxaloacetate + NADH + H+ (R00342, EC 1.1.1.37). Catalysed by malate dehydrogenase: mdh (B602_0786).
- Succinate => Succinyl-CoA. ATP + Succinate + CoA <=> ADP + Orthophosphate + Succinyl-CoA (R00405, EC 6.2.1.5). Catalysed by succinyl-CoA synthetase alpha subunit: sucD (B602_0840); succinyl-CoA synthetase beta subunit: sucC (B602_0841).
- 10-Formyltetrahydrofolate => 5,10-Methenyltetrahydrofolate. 5,10-Methenyltetrahydrofolate + H2O <=> 10-Formyltetrahydrofolate + H+ (R01655, EC 3.5.4.9). Catalysed by methylenetetrahydrofolate dehydrogenase (NADP+) / methenyltetrahydrofolate cyclohydrolase: B602_0490.
- 5,10-Methenyltetrahydrofolate => 5,10-Methylenetetrahydrofolate. 5,10-Methylenetetrahydrofolate + NADP+ <=> 5,10-Methenyltetrahydrofolate + NADPH (R01220, EC 1.5.1.5). Catalysed by methylenetetrahydrofolate dehydrogenase (NADP+) / methenyltetrahydrofolate cyclohydrolase: B602_0490.
